Purine catabolism in Enterococcus faecalis B1138
Subsystem of AGORA2 Enterococcus faecalis B1138, a genome-scale metabolic model of Enterococcus faecalis B1138, version 2.01. It holds 12 reactions and 12 genes.

1. 5aizc decarboxylase, EC 4.1.1.21
   5-amino-1-(5-phospho-D-ribosyl)imidazole-4-carboxylate + H+ -> 5-amino-1-(5-phospho-D-ribosyl)imidazole + CO2  (cytosol)
   Genes: ((SO1_RS12980 or SO1_RS10475) and SO1_RS10480) or (SO1_RS12980 or SO1_RS10475) or SO1_RS10480

2. Adenosine Deaminase, EC 3.5.4.4
   Adenosine + H2O + H+ -> Inosine + Ammonium  (cytosol)
   Genes: SO1_RS18300

3. Purine-Nucleoside Phosphorylase (Inosine), EC 2.4.2.1, 2.4.2.15
   Inosine + phosphate <-> Hypoxanthine + alpha-D-Ribose 1-phosphate  (cytosol)
   Genes: SO1_RS18360 or SO1_RS18365

4. Purine-Nucleoside Phosphorylase (Deoxyinosine), EC 2.4.2.1, 2.4.2.4
   Deoxyinosine + phosphate <-> 2-Deoxy-D-ribose 1-phosphate + Hypoxanthine  (cytosol)
   Genes: SO1_RS18365 or SO1_RS18360

5. Purine-Nucleoside Phosphorylase (Deoxyadenosine), EC 2.4.2.1
   2-deoxyadenosine + phosphate <-> 2-Deoxy-D-ribose 1-phosphate + Adenine  (cytosol)
   Genes: SO1_RS18360 or SO1_RS18365

6. Purine-Nucleoside Phosphorylase (Deoxyguanosine), EC 2.4.2.1, 2.4.2.4
   Deoxyguanosine + phosphate <-> 2-Deoxy-D-ribose 1-phosphate + Guanine  (cytosol)
   Genes: SO1_RS18365 or SO1_RS18360

7. Purine-Nucleoside Phosphorylase (Guanosine), EC 2.4.2.1, 2.4.2.15
   Guanosine + phosphate <-> Guanine + alpha-D-Ribose 1-phosphate  (cytosol)
   Genes: SO1_RS18365 or SO1_RS18360

8. adenosine hydrolase, EC 3.2.2.8
   Adenosine + H2O -> Adenine + D-ribose  (cytosol)
   Genes: SO1_RS11100

9. allantoinase, EC 3.5.2.5
   Allantoin + H2O -> allantoate + H+  (cytosol)
   Genes: SO1_RS16130

10. 5-Nucleotidase (IMP), EC 3.1.3.5, 3.1.3.99
   H2O + IMP -> Inosine + phosphate  (cytosol)
   Genes: SO1_RS17980

11. xanthine phosphoribosyltransferase, EC 2.4.2.22, 2.4.2.8
   5-Phospho-alpha-D-ribose 1-diphosphate + Xanthine -> Diphosphate + Xanthosine 5-phosphate  (cytosol)
   Genes: SO1_RS18720 or SO1_RS12995

12. Xanthine:NAD+ Oxidoreductase, EC 1.17.1.4
   H2O + NAD+ + Xanthine -> H+ + NADH + Urate  (cytosol)
   Genes: unknown gene and SO1_RS13785 and SO1_RS13785